Reactions with no subsystem in Rhodobacter capsulatus (strain ATCC BAA-309 / NBRC 16581 / SB1003) (part 2 of 6)
Subsystem of Path2Models BMID000000141391, a genome-scale metabolic model of Rhodobacter capsulatus (strain ATCC BAA-309 / NBRC 16581 / SB1003). It holds 848 reactions and 596 genes.

- ATP + an N10-formyl-tetrahydrofolate + L-glutamate <=> ADP + an N10-formyl-tetrahydrofolate + phosphate in the intracellular. MNXR37110_i (EC 6.3.2.17), no gene assigned.
- ADP + an N10-formyl-tetrahydrofolate + phosphate <=> a tetrahydrofolate-glutamate + ATP + formate in the intracellular. MNXR22734_i (EC 6.3.4.3), encoded by MetaCyc_GJIY_3234_MONOMER.
- H2O + N-formylkynurenine <=> 3 H(+) + L-kynurenine zwitterion + formate in the intracellular. MNXR37029_i (EC 3.5.1.9), encoded by MetaCyc_GJIY_423_MONOMER.
- H2O + formyl-isoglutamine <=> formate + L-isoglutamine in the intracellular. MNXR22864_i, no gene assigned.
- H2O + formyl-L-methionyl peptide <=> H(+) + formate + methionyl peptide in the intracellular. Formyl-L-methionyl peptide amidohydrolase (EC 3.5.1.88), encoded by MetaCyc_GJIY_3446_MONOMER or MetaCyc_GJIY_3447_MONOMER.
- H2O + GTP <=> H(+) + formate + 7,8-dihydroneopterin 3'-triphosphate(4-) in the intracellular. GTP 7,8-8,9-dihydrolase (EC 3.5.4.16), encoded by MetaCyc_GJIY_1517_MONOMER.
- formate + oxalyl-CoA(5-) <=> oxalate(2-) + formyl-CoA in the intracellular. MNXR63855_i (EC 2.8.3.16), encoded by MetaCyc_GJIY_2681_MONOMER.
- H(+) + oxalyl-CoA(5-) <=> CO(2) + formyl-CoA in the intracellular. MNXR62057_i (EC 4.1.1.8), encoded by MetaCyc_GJIY_1567_MONOMER.
- 2 H(+) + urea-1-carboxylate + ADP + phosphate <=> urea + CO(2) + H2O + ATP in the intracellular. MNXR11510_i (EC 6.3.4.6), no gene assigned.
- 3 H(+) + AMP + acetoacetate + 2 phosphate <=> CO(2) + 2 H2O + ATP + acetone in the intracellular. acetone:carbon-dioxide ligase (AMP-forming) (EC 6.4.1.6), encoded by MetaCyc_GJIY_1356_MONOMER or MetaCyc_GJIY_1357_MONOMER.
- CoA + (S)-3-methyl-2-oxovalerate + NAD(+) <=> NADH(2-) + CO(2) + 2-methylbutanoyl-CoA in the intracellular. (S)-3-methyl-2-oxopentanoate:NAD+ 2-oxidoreductase (CoA-methylbutanoylating) (EC 1.2.1.-, 1.2.1.25), encoded by MetaCyc_GJIY_739_MONOMER.
- an oxidized electron-transfer flavoprotein + 2-methylbutanoyl-CoA <=> a reduced electron-transfer flavoprotein + 2-methylbut-2-enoyl-CoA in the intracellular. MNXR36760_i (EC 1.3.8.5), no gene assigned.
- an oxidized electron-transfer flavoprotein + isovaleryl-CoA <=> a reduced electron-transfer flavoprotein + 3-methylcrotonyl-CoA in the intracellular. MNXR63858_i (EC 1.3.8.4), encoded by MetaCyc_GJIY_1534_MONOMER.
- an oxidized electron-transfer flavoprotein + glutaryl-CoA(5-) <=> a reduced electron-transfer flavoprotein + trans-glutaconyl-CoA in the intracellular. MNXR20413_i (EC 1.3.8.-), encoded by MetaCyc_GJIY_24_MONOMER.
- CO(2) + crotonoyl-CoA(4-) + a reduced electron-transfer flavoprotein <=> an oxidized electron-transfer flavoprotein + glutaryl-CoA(5-) in the intracellular. MNXR20414_i (EC 1.3.8.6), encoded by MetaCyc_GJIY_24_MONOMER.
- crotonoyl-CoA(4-) + a reduced electron-transfer flavoprotein <=> an oxidized electron-transfer flavoprotein + butanoyl-CoA in the intracellular. MNXR20180_i (EC 1.3.8.1), no gene assigned.
- H2O + an oxidized electron-transfer flavoprotein + sarcosine <=> a reduced electron-transfer flavoprotein + glycine + formaldehyde in the intracellular. MNXR24757_i (EC 1.5.8.3), no gene assigned.
- an oxidized electron-transfer flavoprotein + propanoyl-CoA <=> a reduced electron-transfer flavoprotein + acryloyl-CoA(4-) in the intracellular. MNXR62076_i (EC 1.3.8.-), no gene assigned.
- an oxidized electron-transfer flavoprotein + a 2,3,4-saturated fatty acyl CoA <=> a reduced electron-transfer flavoprotein + a trans-2-enoyl-CoA in the intracellular. MNXR61857_i (EC 1.3.8.-), no gene assigned.
- H2O + an oxidized electron-transfer flavoprotein + N,N-dimethylglycine zwitterion <=> a reduced electron-transfer flavoprotein + sarcosine + formaldehyde in the intracellular. MNXR20309_i (EC 1.5.8.4), encoded by MetaCyc_GJIY_537_MONOMER or MetaCyc_GJIY_2925_MONOMER.
- a reduced electron-transfer flavoprotein + L-glutamine residue <=> an ubiquinol + an oxidized electron-transfer flavoprotein in the intracellular. MNXR61470_i (EC 1.5.5.1), encoded by MetaCyc_GJIY_524_MONOMER.
- succinate(2-) + L-glutamine residue <=> an ubiquinol + fumarate(2-) in the intracellular. MNXR64189_i (EC 1.3.5.1), encoded by MetaCyc_GJIY_749_MONOMER.
- beta-D-glucose + L-glutamine residue <=> an ubiquinol + D-glucono-1,5-lactone in the intracellular. MNXR61961_i (EC 1.1.5.2), no gene assigned.
- 2 a reduced c-type cytochrome + L-glutamine residue <=> an ubiquinol + 2 ferricytochrome c in the intracellular. MNXR61449_i (EC 1.10.2.2), encoded by MetaCyc_GJIY_2806_MONOMER or MetaCyc_GJIY_2807_MONOMER or MetaCyc_GJIY_2808_MONOMER.
- ethanol + L-glutamine residue <=> an ubiquinol + acetaldehyde in the intracellular. MNXR62271_i (EC 1.1.5.5), encoded by MetaCyc_GJIY_489_MONOMER or MetaCyc_GJIY_885_MONOMER or MetaCyc_GJIY_3194_MONOMER.
- 5 H(+) + NADH(2-) + L-glutamine residue <=> 4 H(+) + an ubiquinol + NAD(+) in the intracellular. MNXR62045_i (EC 1.6.5.3), encoded by MetaCyc_GJIY_1403_MONOMER or MetaCyc_GJIY_2643_MONOMER.
- L-glutamine residue + sn-glycerol 3-phosphate(2-) <=> an ubiquinol + glycerone phosphate in the intracellular. MNXR63900_i (EC 1.1.5.3), no gene assigned.
- 4 H(+) + 2 H2O + 2 L-glutamine residue <=> 4 H(+) + 2 an ubiquinol + dioxygen in the intracellular. MNXR63906_i (EC 1.10.3.-), encoded by MetaCyc_GJIY_3126_MONOMER or MetaCyc_GJIY_3127_MONOMER.
- 5 H(+) + 2 H2O + 2 L-glutamine residue <=> 5 H(+) + 2 an ubiquinol + dioxygen in the intracellular. MNXR62587_i (EC 1.10.3.10, 1.10.3.11), encoded by MetaCyc_GJIY_3126_MONOMER or MetaCyc_GJIY_3127_MONOMER.
- (S)-dihydroorotate + L-glutamine residue <=> an ubiquinol + orotate in the intracellular. MNXR63948_i (EC 1.3.5.2, 1.3.99.11), encoded by MetaCyc_GJIY_1752_MONOMER or MetaCyc_GJIY_2655_MONOMER.
- H(+) + ascorbate + hydrogen peroxide <=> dioxygen + L-gulono-1,4-lactone in the intracellular. L-gulonolactone oxidase (EC 1.1.3.8), encoded by MetaCyc_GJIY_3146_MONOMER.
- H2O + octan-1-ol + an oxidized rubredoxin <=> dioxygen + octane + a reduced rubredoxin in the intracellular. Octane,reduced-rubredoxin:oxygen 1-oxidoreductase (EC 1.14.15.3), encoded by MetaCyc_GJIY_2419_MONOMER.
- 2 H2O + 4 ferricytochrome c <=> 4 a reduced c-type cytochrome + dioxygen in the intracellular. MNXR61914_i (EC 1.9.3.1), encoded by MetaCyc_GJIY_1177_MONOMER or MetaCyc_GJIY_1178_MONOMER or MetaCyc_GJIY_1179_MONOMER or MetaCyc_GJIY_1180_MONOMER.
- 3 H(+) + a reduced c-type cytochrome + nitric oxide <=> ferricytochrome c + hydroxylamine in the intracellular. MNXR63083_i (EC 1.7.2.-), no gene assigned.
- H2O + nitric oxide + ferricytochrome c <=> 2 H(+) + nitrite + a reduced c-type cytochrome in the intracellular. MNXR62051_i (EC 1.7.2.1), no gene assigned.
- H2O + 2 ferricytochrome c + hydroxylamine <=> 5 H(+) + nitrite + 2 a reduced c-type cytochrome in the intracellular. MNXR61976_i (EC 1.7.2.-), no gene assigned.
- (S)-lactate + 2 ferricytochrome c <=> 2 a reduced c-type cytochrome + pyruvate in the intracellular. MNXR61999_i (EC 1.1.2.3), encoded by MetaCyc_GJIY_3088_MONOMER.
- a reduced c-type cytochrome + an oxidized cytochrome c554 <=> a reduced cytochrome c554 + ferricytochrome c in the intracellular. MNXR63084_i, no gene assigned.
- H2O + 2 ferricytochrome c + trimethylamine <=> 2 H(+) + 2 a reduced c-type cytochrome + trimethylamine N-oxide in the intracellular. MNXR61472_i (EC 1.7.2.3), encoded by MetaCyc_GJIY_2885_MONOMER or MetaCyc_GJIY_2887_MONOMER.
- 2 H(+) + 2 a reduced c-type cytochrome + pyruvate <=> 2 ferricytochrome c + (R)-lactate in the intracellular. MNXR61920_i (EC 1.1.2.4), encoded by MetaCyc_GJIY_844_MONOMER.
- H2O + 2 ferricytochrome c + dinitrogen <=> 2 H(+) + 2 a reduced c-type cytochrome + dinitrogen oxide in the intracellular. MNXR62554_i (EC 1.7.2.4), encoded by MetaCyc_GJIY_3662_MONOMER.
- 2 H2O + 2 ferricytochrome c <=> 2 a reduced c-type cytochrome + hydrogen peroxide in the intracellular. MNXR61915_i (EC 1.11.1.5), encoded by MetaCyc_GJIY_21_MONOMER or MetaCyc_GJIY_1748_MONOMER.
- H2O + 2 ferricytochrome c + dinitrogen oxide <=> 2 H(+) + 2 a reduced c-type cytochrome + 2 nitric oxide in the intracellular. MNXR62050_i (EC 1.7.2.5), encoded by MetaCyc_GJIY_3330_MONOMER.
- pyruvate + an electron-transfer-related quinol <=> an electron-transfer-related quinone + (R)-lactate in the intracellular. MNXR49244_i (EC 1.1.5.-), no gene assigned.
- an electron-transfer-related quinone + hydrogen sulfide <=> intracellular S0 + an electron-transfer-related quinol in the intracellular. MNXR49357_i (EC 1.8.5.4), encoded by MetaCyc_GJIY_798_MONOMER.
- intracellular S0 + holo-[acyl-carrier protein] <=> a perthiol + intracellular S0 in the intracellular. MNXR37479_i, no gene assigned.
- glutathione + intracellular S0 <=> S-sulfanylglutathionate(1-) in the intracellular. MNXR23095_i, no gene assigned.
- 2 H(+) + 2 S-sulfanylglutathionate(1-) <=> bisorganyltrisulfane + hydrogen sulfide in the intracellular. MNXR37333_i, no gene assigned.
- glycerone phosphate + an electron-transfer-related quinol <=> an electron-transfer-related quinone + sn-glycerol 3-phosphate(2-) in the intracellular. MNXR49865_i (EC 1.1.5.3), encoded by MetaCyc_GJIY_3247_MONOMER.
- sn-glycerol 3-phosphate(2-) + acyl-[acyl-carrier protein] <=> 1-acyl-sn-glycerol 3-phosphate + holo-[acyl-carrier protein] in the intracellular. acyl-ACP:sn-glycerol-3-phosphate 1-O-acyltransferase (EC 2.3.1.15), no gene assigned.
- a 1,2-diacylglycerol-3-phosphate + holo-[acyl-carrier protein] <=> 1-acyl-sn-glycerol 3-phosphate + acyl-[acyl-carrier protein] in the intracellular. acyl-ACP:1-acyl-sn-glycerol-3-phosphate 2-O-acyltransferase (EC 2.3.1.51), no gene assigned.
- H(+) + NADH(2-) + a trans-2-enoyl-[acyl-carrier protein] <=> NAD(+) + acyl-[acyl-carrier protein] in the intracellular. acyl-[acyl-carrier-protein]:NAD+ oxidoreductase (EC 1.3.1.9), encoded by MetaCyc_GJIY_2379_MONOMER or MetaCyc_GJIY_2703_MONOMER or MetaCyc_GJIY_3415_MONOMER.
- CO(2) + a 3-oxoacyl-[acp] + holo-[acyl-carrier protein] <=> a malonyl-[acp] + acyl-[acyl-carrier protein] in the intracellular. MNXR61508_i (EC 2.3.1.41), encoded by MetaCyc_GJIY_2704_MONOMER.
- a 3-oxo-glutaryl-[acp] methyl ester + CoA + CO(2) <=> a malonyl-[acp] + malonyl-CoA methyl ester in the intracellular. MNXR62388_i (EC 2.3.1.180), encoded by MetaCyc_GJIY_1165_MONOMER or MetaCyc_GJIY_1938_MONOMER.
- CoA + CO(2) + an acetoacetyl-[acp] <=> acetyl-CoA(4-) + a malonyl-[acp] in the intracellular. MNXR19386_i (EC 2.3.1.180), encoded by MetaCyc_GJIY_1165_MONOMER or MetaCyc_GJIY_1938_MONOMER.
- a cis,cis-delta13,31-C50:2-[acp] + a malonyl-[acp] <=> a cis,cis-delta15,33-3-oxo-C52:2-[acp] + CO(2) + holo-[acyl-carrier protein] in the intracellular. MNXR64016_i (EC 2.3.1.179), encoded by MetaCyc_GJIY_1705_MONOMER or MetaCyc_GJIY_1895_MONOMER.
- H(+) + a cis,cis-delta15,33-3-oxo-C52:2-[acp] + NADPH <=> a cis,cis-delta15,33-3-hydroxy C52:2-[acp] + NADP(+) in the intracellular. MNXR64017_i (EC 1.1.1.100), encoded by MetaCyc_GJIY_1701_MONOMER.
- H(+) + NADPH + precorrin-6A <=> NADP(+) + precorrin-6B in the intracellular. MNXR32099_i (EC 1.3.1.54), encoded by MetaCyc_GJIY_2073_MONOMER.
- 2 H2O + NADP(+) + L-1-piperideine-6-carboxylate <=> H(+) + L-2-aminoadipate + NADPH in the intracellular. MNXR62224_i (EC 1.2.1.31), encoded by MetaCyc_GJIY_1494_MONOMER.
- 2 H2O + L-1-piperideine-6-carboxylate + NAD(+) <=> H(+) + NADH(2-) + L-2-aminoadipate in the intracellular. MNXR23091_i (EC 1.2.1.-), no gene assigned.
- H(+) + NADH(2-) + keto-D-fructose <=> D-mannitol + NAD(+) in the intracellular. MNXR20535_i (EC 1.1.1.67), encoded by MetaCyc_GJIY_2057_MONOMER.
- H(+) + NADH(2-) + L-sorbopyranose <=> L-iditol + NAD(+) in the intracellular. L-iditol:NAD+ 2-oxidoreductase (EC 1.1.1.14), encoded by MetaCyc_GJIY_2056_MONOMER.
- H(+) + NADH(2-) + keto-D-fructose <=> D-glucitol + NAD(+) in the intracellular. MNXR21907_i (EC 1.1.1.14), encoded by MetaCyc_GJIY_2056_MONOMER.
- NAD(+) <=> cyclic ADP-ribose: C15H20N5O13P2 + nicotinamide in the intracellular. RXN-13872, no gene assigned.
- ADP-D-ribosyl-(dinitrogen reductase) + nicotinamide <=> a dinitrogen reductase + NAD(+) in the intracellular. MNXR19524_i (EC 2.4.2.37), encoded by MetaCyc_GJIY_3058_MONOMER.
- ADP-D-ribosyl-(dinitrogen reductase) <=> a dinitrogen reductase + ADP-D-ribose in the intracellular. MNXR19817_i (EC 3.2.2.24), encoded by MetaCyc_GJIY_3059_MONOMER.
- cyclic ADP-ribose: C15H20N5O13P2 + H2O <=> ADP-D-ribose + H(+) in the intracellular. RXN-13873, no gene assigned.
- H2O + 2 NAD(+) + UDP-N-acetyl-alpha-D-mannosamine <=> 3 H(+) + 2 NADH(2-) + UDP-N-acetyl-beta-D-mannosaminouronate in the intracellular. MNXR64215_i (EC 1.1.1.-), encoded by MetaCyc_GJIY_1401_MONOMER.
- H(+) + UDP + beta-D-ManNAcA-(1->4)-alpha-D-GlcNAc-1-diphospho-ditrans,octacis-undecaprenol <=> N-acetyl-D-glucosaminyldiphospho-ditrans,octacis-undecaprenol + UDP-N-acetyl-beta-D-mannosaminouronate in the intracellular. MNXR56888_i (EC 2.4.1.180), no gene assigned.
- UDP-N-acetyl-alpha-D-glucosamine(2-) + ditrans,octacis-undecaprenyl phosphate <=> N-acetyl-D-glucosaminyldiphospho-ditrans,octacis-undecaprenol + UMP(2-) in the intracellular. UDP-N-acetyl-D-glucosamine:undecaprenyl-phosphate N-acetyl-D-glucosamine phosphotransferase (EC 2.7.8.33), no gene assigned.
- ditrans,octacis-undecaprenyl phosphate + UDP-N-acetylmuramoyl-L-alanyl-γ-D-glutamyl-L-lysyl-D-alanine <=> N-acetylmuramoyl-L-alanyl-γ-D-glutamyl-L-lysyl- D-alanyl-diphosphoundecaprenol + UMP(2-) in the intracellular. MNXR37391_i (EC 2.7.8.13), encoded by MetaCyc_GJIY_1507_MONOMER.
- H(+) + N-acetylmuramoyl-L-alanyl-D-glutamyl-L-lysyl-D-alanine-diphosphoundecaprenyl-N-acetylglucosamine + UDP <=> N-acetylmuramoyl-L-alanyl-γ-D-glutamyl-L-lysyl- D-alanyl-diphosphoundecaprenol + UDP-N-acetyl-alpha-D-glucosamine(2-) in the intracellular. MNXR62354_i (EC 2.4.1.227), encoded by MetaCyc_GJIY_832_MONOMER.
- UDP-N-acetyl-alpha-D-glucosamine(2-) <=> UDP-N-acetyl-D-galactosamine in the intracellular. MNXR5195_i (EC 5.1.3.7), encoded by MetaCyc_GJIY_1965_MONOMER.
- H(+) + N-acetylglucosamine--N-acetylmuramyl-(pentapeptide) pyrophosphoryl-decaprenol + UDP <=> N-acetylmuramoyl-pentapeptide-diphospho-decaprenol + UDP-N-acetyl-alpha-D-glucosamine(2-) in the intracellular. MNXR62270_i (EC 2.4.1.227), encoded by MetaCyc_GJIY_832_MONOMER.
- UDP-N-acetylmuramoyl-L-alanyl-D-glutamyl-6-carboxy-L-lysyl-D-alanyl-D-alanine + trans,octacis-decaprenyl phosphate <=> N-acetylmuramoyl-pentapeptide-diphospho-decaprenol + UMP(2-) in the intracellular. MNXR62269_i (EC 2.7.8.-), encoded by MetaCyc_GJIY_1507_MONOMER.
- UDP-N-acetylmuramoyl-L-alanyl-gamma-D-glutamyl-L-lysyl-D-alanyl-D-alanine(3-) + ditrans,octacis-undecaprenyl phosphate <=> undecaprenyldiphosphonato-N-acetylmuramoyl-L-alanyl-D-gamma-glutamyl-L-lysyl-D-alanyl-D-alanine + UMP(2-) in the intracellular. MNXR36198_i (EC 2.7.8.13), encoded by MetaCyc_GJIY_1507_MONOMER.
- H(+) + 2 H(+) + UMP(2-) + 2 phosphate <=> UTP (3-) + 2 H2O in the intracellular. MNXR14429_i (EC 3.1.3.2, 3.6.1.29, 3.6.1.5), no gene assigned.
- H2O + an oxidized flavodoxin + dUTP(3-) <=> UTP (3-) + a reduced flavodoxin in the intracellular. MNXR24364_i, no gene assigned.
- H2O + dCTP(3-) + an oxidized flavodoxin <=> a reduced flavodoxin + CTP(3-) in the intracellular. MNXR24363_i, no gene assigned.
- H(+) + an oxidized flavodoxin + NADPH <=> a reduced flavodoxin + NADP(+) in the intracellular. MNXR20356_i (EC 1.18.1.2), encoded by MetaCyc_GJIY_1615_MONOMER.
- 7-oxoheptanoyl-[acyl-carrier-protein]: + an oxidized flavodoxin + H2O <=> a pimelyl-[acp] + a reduced flavodoxin + H(+) in the intracellular. RXN-13837, no gene assigned.
- H(+) + a pimelyl-[acp] + L-alanine zwitterion <=> 8-amino-7-oxononanoic acid zwitterion + CO(2) + holo-[acyl-carrier protein] in the intracellular. MNXR37414_i (EC 2.3.1.47), encoded by MetaCyc_GJIY_3408_MONOMER.
- H2O + a palmitoyl-[acp] <=> H(+) + palmitate + holo-[acyl-carrier protein] in the intracellular. MNXR37887_i (EC 3.1.2.14), no gene assigned.
- (KDO)2-(palmitoleoyl-myristoyl)-lipid A + holo-[acyl-carrier protein] <=> a myristoyl-[acp] + (KDO)2-(palmitoleoyl)-lipid IVA in the intracellular. MNXR37202_i (EC 2.3.1.-), no gene assigned.
- holo-[acyl-carrier protein] + Kdo2-lipid A(6-) <=> (KDO)2-(lauroyl)-lipid IVA + a myristoyl-[acp] in the intracellular. MNXR37201_i (EC 2.3.1.-), encoded by MetaCyc_GJIY_2176_MONOMER.
- H(+) + NADH(2-) + a trans tetradec-2-enoyl-[acp] <=> a myristoyl-[acp] + NAD(+) in the intracellular. MNXR23953_i (EC 1.3.1.9), encoded by MetaCyc_GJIY_2379_MONOMER or MetaCyc_GJIY_2703_MONOMER or MetaCyc_GJIY_3415_MONOMER.
- H(+) + a myristoyl-[acp] + malonyl-CoA <=> CoA + CO(2) + a 3-oxo-palmitoyl-[acp] in the intracellular. MNXR63797_i (EC 2.3.1.41), encoded by MetaCyc_GJIY_2704_MONOMER.
- CO(2) + a 3-oxo-palmitoyl-[acp] + holo-[acyl-carrier protein] <=> a myristoyl-[acp] + a malonyl-[acp] in the intracellular. MNXR37885_i (EC 2.3.1.41), encoded by MetaCyc_GJIY_2704_MONOMER.
- a cis,cis-delta11,23-3-oxo-C42:2-[acp] + CO(2) + holo-[acyl-carrier protein] <=> a cis,cis-delta9,21-C40:2-[acp] + a malonyl-[acp] in the intracellular. MNXR64070_i (EC 2.3.1.179), encoded by MetaCyc_GJIY_1705_MONOMER or MetaCyc_GJIY_1895_MONOMER.
- a cis,cis-delta3,21-C40:2-[acp] + a malonyl-[acp] <=> a cis,cis-delta5,23-3-oxo-C42:2-[acp] + CO(2) + holo-[acyl-carrier protein] in the intracellular. MNXR64081_i (EC 2.3.1.179), encoded by MetaCyc_GJIY_1705_MONOMER or MetaCyc_GJIY_1895_MONOMER.
- H(+) + a cis,cis-delta5,23-3-oxo-C42:2-[acp] + NADPH <=> a cis,cis-delta5,23-3-hydroxyC42:2-[acp] + NADP(+) in the intracellular. MNXR64024_i (EC 1.1.1.100), encoded by MetaCyc_GJIY_1701_MONOMER.
- H(+) + (S)-2-hydroxy-2-ethyl-3-oxobutanoate + NADPH <=> (2R,3R)-2,3-dihydroxy-3-methylpentanoate + NADP(+) in the intracellular. MNXR3146_i (EC 1.1.1.86), encoded by MetaCyc_GJIY_1235_MONOMER.
- H(+) + oxalatosuccinate(3-) + NADPH <=> D-threo-isocitrate(3-) + NADP(+) in the intracellular. MNXR5632_i (EC 1.1.1.-, 1.1.1.42), encoded by MetaCyc_GJIY_1913_MONOMER.
- D-threo-isocitrate(3-) + NADP(+) <=> CO(2) + 2-oxoglutarate + NADPH in the intracellular. MNXR3069_i (EC 1.1.1.42), encoded by MetaCyc_GJIY_1913_MONOMER.
- 2 H(+) + a [2-oxoglutarate dehydrogenase E2 protein] N6-lipoyl-L-lysine + 2-oxoglutarate <=> a [2-oxoglutarate dehydrogenase E2 protein] N6-S-succinyldihydrolipoyl-L-lysine + CO(2) in the intracellular. MNXR19607_i (EC 1.2.4.2), encoded by MetaCyc_GJIY_2335_MONOMER or MetaCyc_GJIY_737_MONOMER.
- H(+) + a [2-oxoglutarate dehydrogenase E2 protein] N6-dihydrolipoyl-L-lysine + succinyl-CoA <=> CoA + a [2-oxoglutarate dehydrogenase E2 protein] N6-S-succinyldihydrolipoyl-L-lysine in the intracellular. MNXR63852_i (EC 2.3.1.61), encoded by MetaCyc_GJIY_738_MONOMER.
- a cis,cis-delta15,33-C52:2-[acp] + a malonyl-[acp] <=> a cis,cis-delta17,35-3-oxo-C54:2-[acp] + CO(2) + holo-[acyl-carrier protein] in the intracellular. MNXR64090_i (EC 2.3.1.179), encoded by MetaCyc_GJIY_1705_MONOMER or MetaCyc_GJIY_1895_MONOMER.
- H(+) + a cis,cis-delta17,35-3-oxo-C54:2-[acp] + NADPH <=> a cis,cis-delta17,35-3-hydroxyC54:2-[acp] + NADP(+) in the intracellular. MNXR64025_i (EC 1.1.1.100), encoded by MetaCyc_GJIY_1701_MONOMER.
- H(+) + H(+) + apo-4'-lycopenoate + NADPH <=> apo-4'-lycopenal + H2O + NADP(+) in the intracellular. MNXR62516_i (EC 1.2.1.-), encoded by MetaCyc_GJIY_291_MONOMER or MetaCyc_GJIY_555_MONOMER or MetaCyc_GJIY_1396_MONOMER.
- H(+) + NADPH + acetoacetyl-CoA <=> (S)-3-hydroxybutanoyl-CoA(4-) + NADP(+) in the intracellular. MNXR61626_i (EC 1.1.1.157), encoded by MetaCyc_GJIY_143_MONOMER.
- H(+) + NADH(2-) + acetoacetyl-CoA <=> (S)-3-hydroxybutanoyl-CoA(4-) + NAD(+) in the intracellular. MNXR62429_i (EC 1.1.1.35), no gene assigned.
- H(+) + NADH(2-) + D-ribulose <=> D-ribitol + NAD(+) in the intracellular. MNXR6913_i (EC 1.1.1.56), encoded by MetaCyc_GJIY_2399_MONOMER.
- H(+) + NADH(2-) + 2-methylacetoacetyl-CoA(4-) <=> 2-methyl-3-hydroxybutyryl-CoA + NAD(+) in the intracellular. MNXR61443_i (EC 1.1.1.178), encoded by MetaCyc_GJIY_3031_MONOMER.
- H2O + 2-methylbut-2-enoyl-CoA <=> 2-methyl-3-hydroxybutyryl-CoA in the intracellular. MNXR64201_i (EC 4.2.1.17), encoded by MetaCyc_GJIY_51_MONOMER or MetaCyc_GJIY_873_MONOMER or MetaCyc_GJIY_3148_MONOMER or MetaCyc_GJIY_3181_MONOMER or MetaCyc_GJIY_3586_MONOMER.
- H(+) + NADH(2-) + 2-methylbutanal <=> 2-methylbutan-1-ol + NAD(+) in the intracellular. MNXR22908_i (EC 1.1.1.1), encoded by MetaCyc_GJIY_489_MONOMER or MetaCyc_GJIY_885_MONOMER or MetaCyc_GJIY_3194_MONOMER or MetaCyc_GJIY_882_MONOMER or MetaCyc_GJIY_2229_MONOMER or MetaCyc_GJIY_2238_MONOMER.
- H(+) + NADH(2-) + (5-hydroxyindol-3-yl)acetaldehyde <=> NAD(+) + 5-hydroxytryptophol in the intracellular. MNXR21032_i (EC 1.1.1.1), encoded by MetaCyc_GJIY_489_MONOMER or MetaCyc_GJIY_885_MONOMER or MetaCyc_GJIY_3194_MONOMER or MetaCyc_GJIY_882_MONOMER or MetaCyc_GJIY_2229_MONOMER or MetaCyc_GJIY_2238_MONOMER.
- q-10-formyldihydrofolate: C20H19N7O7 + NADH(2-) + H(+) <=> 10-formyltetrahydrofolate(2-) + NAD(+) in the intracellular. RXN-13909, encoded by MetaCyc_GJIY_1144_MONOMER.
- (6S)-5,6,7,8-tetrahydrofolate + N-formylmethionyl-tRNA(fMet) <=> 10-formyltetrahydrofolate(2-) + L-methionyl-tRNA(fMet) in the intracellular. MNXR62026_i (EC 2.1.2.9), encoded by MetaCyc_GJIY_3445_MONOMER.
- H(+) + NADH(2-) + isobutyraldehyde <=> isobutanol + NAD(+) in the intracellular. MNXR22890_i (EC 1.1.1.1), encoded by MetaCyc_GJIY_489_MONOMER or MetaCyc_GJIY_885_MONOMER or MetaCyc_GJIY_3194_MONOMER or MetaCyc_GJIY_882_MONOMER or MetaCyc_GJIY_2229_MONOMER or MetaCyc_GJIY_2238_MONOMER.
- H(+) + NADH(2-) + 3-indoleglycolaldehyde <=> NAD(+) + indole-3-glycol in the intracellular. MNXR22689_i (EC 1.1.1.1), encoded by MetaCyc_GJIY_489_MONOMER or MetaCyc_GJIY_885_MONOMER or MetaCyc_GJIY_3194_MONOMER or MetaCyc_GJIY_882_MONOMER or MetaCyc_GJIY_2229_MONOMER or MetaCyc_GJIY_2238_MONOMER.
- H(+) + NADH(2-) + 3-methylbutanal <=> isoamylol + NAD(+) in the intracellular. 3-Methylbutanol:NAD(P) oxidoreductase (EC 1.1.1.1, 1.1.1.265), encoded by MetaCyc_GJIY_489_MONOMER or MetaCyc_GJIY_885_MONOMER or MetaCyc_GJIY_3194_MONOMER or MetaCyc_GJIY_882_MONOMER or MetaCyc_GJIY_2229_MONOMER or MetaCyc_GJIY_2238_MONOMER.
- phytol + NAD(+) <=> phytenal: C20H38O + NADH(2-) + H(+) in the intracellular. RXN66-478, encoded by MetaCyc_GJIY_489_MONOMER or MetaCyc_GJIY_885_MONOMER or MetaCyc_GJIY_3194_MONOMER.
- H(+) + NADH(2-) + ketone <=> a secondary alcohol + NAD(+) in the intracellular. Secondary_alcohol:NAD+ oxidoreductase (EC 1.1.1.1, 1.1.1.-), encoded by MetaCyc_GJIY_489_MONOMER or MetaCyc_GJIY_885_MONOMER or MetaCyc_GJIY_3194_MONOMER or MetaCyc_GJIY_882_MONOMER or MetaCyc_GJIY_2229_MONOMER or MetaCyc_GJIY_2238_MONOMER.
- H(+) + NADH(2-) + 3-methylthiopropanal <=> 3-methylthiopropanol + NAD(+) in the intracellular. MNXR22914_i (EC 1.1.1.1), encoded by MetaCyc_GJIY_489_MONOMER or MetaCyc_GJIY_885_MONOMER or MetaCyc_GJIY_3194_MONOMER or MetaCyc_GJIY_882_MONOMER or MetaCyc_GJIY_2229_MONOMER or MetaCyc_GJIY_2238_MONOMER.
- H(+) + NADH(2-) + 3-methoxy-4-hydroxyphenylglycolaldehyde <=> 3-methoxy-4-hydroxyphenylglycol + NAD(+) in the intracellular. MNXR21100_i (EC 1.1.1.1), encoded by MetaCyc_GJIY_489_MONOMER or MetaCyc_GJIY_885_MONOMER or MetaCyc_GJIY_3194_MONOMER or MetaCyc_GJIY_882_MONOMER or MetaCyc_GJIY_2229_MONOMER or MetaCyc_GJIY_2238_MONOMER.
- H(+) + NADH(2-) + a trans-octadec-2-enoyl-[acp] <=> a stearoyl-[acp] + NAD(+) in the intracellular. MNXR23934_i (EC 1.3.1.9), encoded by MetaCyc_GJIY_2379_MONOMER or MetaCyc_GJIY_2703_MONOMER or MetaCyc_GJIY_3415_MONOMER.
- H2O + a stearoyl-[acp] <=> H(+) + stearate + holo-[acyl-carrier protein] in the intracellular. MNXR63775_i (EC 3.1.2.14), no gene assigned.
- (KDO)2-(palmitoleoyl)-lipid IVA + holo-[acyl-carrier protein] <=> a palmitoleoyl-[acp] + (KDO)2-lipid IVA in the intracellular. MNXR37224_i (EC 2.3.1.-), no gene assigned.
- H2O + a palmitoleoyl-[acp] <=> H(+) + holo-[acyl-carrier protein] + palmitoleate in the intracellular. MNXR37888_i (EC 3.1.2.14), no gene assigned.
- H(+) + UDP-2,3-bis(3-hydroxytetradecanoyl)-D-glucosamine(2-) + holo-[acyl-carrier protein] <=> UDP-3-O-[(3R)-3-hydroxytetradecanoyl]-D-glucosamine(1-) + an (3R)-3-hydroxymyristoyl-[acp] in the intracellular. MNXR38093_i (EC 2.3.1.191), encoded by MetaCyc_GJIY_1897_MONOMER.
- H2O + a trans tetradec-2-enoyl-[acp] <=> an (3R)-3-hydroxymyristoyl-[acp] in the intracellular. MNXR23879_i (EC 4.2.1.59), encoded by MetaCyc_GJIY_1658_MONOMER.
- H(+) + NADPH + a 3-oxo-myristoyl-[acp] <=> NADP(+) + an (3R)-3-hydroxymyristoyl-[acp] in the intracellular. MNXR23878_i (EC 1.1.1.100), no gene assigned.
- UDP-N-acetyl-alpha-D-glucosamine(2-) + an (3R)-3-hydroxymyristoyl-[acp] <=> UDP-3-O-[(3R)-3-hydroxytetradecanoyl]-N-acetyl-alpha-D-glucosamine + holo-[acyl-carrier protein] in the intracellular. MNXR38095_i (EC 2.3.1.129), encoded by MetaCyc_GJIY_1659_MONOMER.
- holo-[acyl-carrier protein] + a [glycine-cleavage complex H protein] N6-octanoyl-L-lysine <=> an octanoyl-[acp] + glycine cleavage system lipoyl carrier in the intracellular. MNXR62757_i (EC 2.3.1.181), encoded by MetaCyc_GJIY_1262_MONOMER.
- H(+) + NADH(2-) + a trans oct-2-enoyl-[acp] <=> an octanoyl-[acp] + NAD(+) in the intracellular. MNXR23950_i (EC 1.3.1.9), no gene assigned.
- H(+) + an octanoyl-[acp] + malonyl-CoA <=> CoA + CO(2) + a 3-oxo-decanoyl-[acp] in the intracellular. MNXR63794_i (EC 2.3.1.41), encoded by MetaCyc_GJIY_2704_MONOMER.
- CO(2) + a 3-oxo-decanoyl-[acp] + holo-[acyl-carrier protein] <=> an octanoyl-[acp] + a malonyl-[acp] in the intracellular. MNXR37882_i (EC 2.3.1.41), no gene assigned.
- a cis,cis-delta3,15-C34:2-[acp] + a malonyl-[acp] <=> a cis,cis-delta5,17-3-oxo-C36:2-[acp] + CO(2) + holo-[acyl-carrier protein] in the intracellular. MNXR64030_i (EC 2.3.1.179), encoded by MetaCyc_GJIY_1705_MONOMER or MetaCyc_GJIY_1895_MONOMER.
- H(+) + a cis,cis-delta5,17-3-oxo-C36:2-[acp] + NADPH <=> a cis,cis-delta5,17-3-hydroxyC36:2[acp] + NADP(+) in the intracellular. MNXR64058_i (EC 1.1.1.100), encoded by MetaCyc_GJIY_1701_MONOMER.
- H(+) + plastoquinone-9 + NADPH <=> plastoquinol-9 + NADP(+) in the intracellular. MNXR62581_i (EC 1.6.5.2), encoded by MetaCyc_GJIY_2315_MONOMER.
- plastoquinol-9 + 9,9',15-tri-cis-zeta-carotene <=> plastoquinone-9 + 15,9'-di-cis-phytofluene in the intracellular. MNXR22015_i (EC 1.3.5.5), encoded by MetaCyc_GJIY_692_MONOMER.
- plastoquinol-9 + 15,9'-di-cis-phytofluene <=> plastoquinone-9 + 15-cis-phytoene in the intracellular. MNXR22014_i (EC 1.3.5.5), encoded by MetaCyc_GJIY_692_MONOMER.
- 2 plastoquinol-9 + 9,9',15-tri-cis-zeta-carotene <=> 2 plastoquinone-9 + 15-cis-phytoene in the intracellular. MNXR21412_i (EC 1.3.5.5), encoded by MetaCyc_GJIY_692_MONOMER.
- 2 plastoquinol-9 + dioxygen <=> 2 plastoquinone-9 + 2 H2O + 4 hnu in the intracellular. MNXR26753_i (EC 1.10.3.9), no gene assigned.
- 2 H(+) + plastoquinol-9 + 2 an oxidized plastocyanin <=> 4 H(+) + plastoquinone-9 + 2 a reduced plastocyanin in the intracellular. Plastoquinol:oxidized-plastocyanin oxidoreductase (EC 1.10.9.1, 1.10.99.1), no gene assigned.
- reduced ferredoxin + an oxidized plastocyanin <=> oxidized ferredoxin + hnu + a reduced plastocyanin in the intracellular. plastocyanin:ferredoxin oxidoreductase (light-dependent) (EC 1.97.1.12), no gene assigned.
- 2 H(+) + reduced ferredoxin <=> oxidized ferredoxin + H2 in the intracellular. hydrogen:ferredoxin oxidoreductase (EC 1.12.7.2, 1.12.99.-), no gene assigned.
- H(+) + 2 reduced ferredoxin + NADP(+) <=> 2 oxidized ferredoxin + NADPH in the intracellular. Ferredoxin:NADP+ oxidoreductase (EC 1.18.1.2), encoded by MetaCyc_GJIY_1615_MONOMER.
- H(+) + NADH(2-) <=> NAD(+) + H2 in the intracellular. Hydrogen:NAD+ oxidoreductase (EC 1.12.1.2, 1.8.1.15), encoded by MetaCyc_GJIY_774_MONOMER.